Purine metabolism in Agrobacterium fabrum str. C58
Subsystem of Agrobacterium tumefaciens str. C58 (ModelSEED/ProjectNotebooks), a genome-scale metabolic model of Agrobacterium fabrum str. C58. It holds 72 reactions and 56 genes.
The model file names no subsystems; reactions are grouped by the subsystem or pathway that their identifiers have in BiGG, VMH, KEGG or MetaCyc, so a group may be only a fragment of its pathway.

- H2O + PRPP + L-Glutamine → PPi + L-Glutamate + 5-Phosphoribosylamine in the cytosol. 5-Phosphoribosylamine:pyrophosphate phosphoribosyltransferase (EC 2.4.2.14), encoded by peg_2175.
- Glycine + ATP + 5-Phosphoribosylamine → ADP + H+ + GAR + Phosphate in the cytosol. 5-Phospho-D-ribosylamine:glycine ligase (ADP-forming) (EC 6.3.4.13), encoded by peg_1011.
- GAR + 10-Formyltetrahydrofolate ⇌ Tetrahydrofolate + N-Formyl-GAR + H+ in the cytosol. 10-Formyltetrahydrofolate:5'-phosphoribosylglycinamide (EC 2.1.2.2), encoded by peg_2376.
- 10-Formyltetrahydrofolate + AICAR ⇌ Tetrahydrofolate + FAICAR in the cytosol. 10-Formyltetrahydrofolate:5'-phosphoribosyl-5-amino-4- (EC 2.1.2.3), encoded by peg_2112.
- H2O + IMP ⇌ FAICAR in the cytosol. IMP 1,2-hydrolase (decyclizing) (EC 2.1.2.3, 3.5.4.10), encoded by peg_2112.
- H2O + N-Formyl-GAR + ATP + L-Glutamine → ADP + H+ + 5'-Phosphoribosylformylglycinamidine + L-Glutamate + Phosphate in the cytosol. 5'-Phosphoribosylformylglycinamide:L-glutamine amido-ligase (EC 6.3.5.3), encoded by peg_209 and peg_203 and peg_204.
- 5'-Phosphoribosylformylglycinamidine + ATP ⇌ ADP + H+ + AIR + Phosphate in the cytosol. 2-(Formamido)-N1-(5-phosphoribosyl)acetamidine cyclo-ligase (EC 6.3.3.1), encoded by peg_2377.
- H2O + GTP → PPi + GMP in the cytosol. Guanosine 5'-triphosphate pyrophosphohydrolase (EC 3.6.1.19, 3.6.1.8), encoded by peg_1859.
- H2O + GMP → H+ + Phosphate + Guanosine in the cytosol. Guanosine 5'-monophosphate phosphohydrolase (EC 3.1.3.5), encoded by peg_2914.
- H2O + Guanosine ⇌ Guanine + D-Ribose in the cytosol. Guanosine ribohydrolase (EC 3.2.2.1, 3.2.2.8), encoded by peg_4117 or peg_827 or peg_2639.
- H2O + Adenosine ⇌ Adenine + D-Ribose in the cytosol. Adenosine ribohydrolase (EC 3.2.2.1, 3.2.2.7, 3.2.2.8), encoded by peg_4117 or peg_827 or peg_2639.
- H2O + Inosine ⇌ HYXN + D-Ribose in the cytosol. Inosine ribohydrolase (EC 3.2.2.1, 3.2.2.2, 3.2.2.8), encoded by peg_4117 or peg_827 or peg_2639.
- H2O + Xanthosine ⇌ XAN + D-Ribose in the cytosol. Xanthosine ribohydrolase (EC 3.2.2.1, 3.2.2.8), encoded by peg_4117 or peg_827 or peg_2639.
- H+ + Phosphate + Xanthosine ⇌ XAN + Ribose 1-phosphate in the cytosol. Xanthosine:orthophosphate ribosyltransferase (EC 2.4.2.-, 2.4.2.1), encoded by peg_1555 or peg_898.
- H2O + HYXN + NAD ⇌ NADH + H+ + XAN in the cytosol. Xanthine:NAD+ oxidoreductase (EC 1.17.1.4), encoded by peg_2242 or peg_2241 or peg_5143 or peg_5142 or peg_5181.
- H2O + XAN + NAD ⇌ NADH + Urate + H+ in the cytosol. xanthine:NAD+ oxidoreductase (EC 1.1.1.204, 1.17.1.4), encoded by peg_2242 or peg_2241 or peg_5143 or peg_5142 or peg_5181.
- PRPP + XAN → PPi + XMP in the cytosol. XMP:pyrophosphate phosphoribosyltransferase (EC 2.4.2.22, 2.4.2.8), encoded by peg_4176 or peg_2777.
- H2O + ATP + XMP + L-Glutamine → PPi + H+ + AMP + L-Glutamate + GMP in the cytosol. Xanthosine-5'-phosphate:L-glutamine amido-ligase (AMP-forming) (EC 6.3.5.2), encoded by peg_734.
- ATP + GMP ⇌ GDP + ADP in the cytosol. ATP:(d)GMP phosphotransferase (EC 2.7.4.8), encoded by peg_2337 or peg_935.
- H2O + IMP + NAD ⇌ NADH + H+ + XMP in the cytosol. IMP:NAD+ oxidoreductase (EC 1.1.1.205), encoded by peg_1536 or peg_114.
- H2O + XMP → H+ + Phosphate + Xanthosine in the cytosol. Xanthosine 5'-phosphate phosphohydrolase (EC 3.1.3.5), encoded by peg_2914.
- H+ + Phosphate + Guanosine ⇌ Guanine + Ribose 1-phosphate in the cytosol. guanosine:orthophosphate ribosyltransferase (EC 2.4.2.1, 2.4.2.15), encoded by peg_1555 or peg_898.
- PRPP + Guanine → PPi + GMP in the cytosol. GMP:pyrophosphate phosphoribosyltransferase (EC 2.4.2.22, 2.4.2.7, 2.4.2.8), encoded by peg_4176 or peg_2777.
- H+ + Deoxyguanosine + Phosphate ⇌ deoxyribose-1-phosphate + Guanine in the cytosol. Deoxyguanosine:orthophosphate ribosyltransferase (EC 2.4.2.1, 2.4.2.4), encoded by peg_1555 or peg_898.
- H2O + H+ + Guanine → NH3 + XAN in the cytosol. Guanine aminohydrolase (EC 3.5.4.3), encoded by peg_2247.
- H+ + Deoxyadenosine + Phosphate ⇌ deoxyribose-1-phosphate + Adenine in the cytosol. Deoxyadenosine:orthophosphate ribosyltransferase (EC 2.4.2.1), encoded by peg_1555 or peg_898.
- H2O + H+ + Adenine → NH3 + HYXN in the cytosol. Adenine aminohydrolase (EC 3.5.4.2), encoded by peg_2224 or peg_4118.
- PRPP + HYXN → PPi + IMP in the cytosol. IMP:pyrophosphate phosphoribosyltransferase (EC 2.4.2.8), encoded by peg_4176.
- H2O + IMP → Inosine + H+ + Phosphate in the cytosol. Inosine 5'-monophosphate phosphohydrolase (EC 3.1.3.5, 3.1.3.99), encoded by peg_2914.
- Inosine + H+ + Phosphate ⇌ HYXN + Ribose 1-phosphate in the cytosol. inosine:orthophosphate ribosyltransferase (EC 2.4.2.1, 2.4.2.15), encoded by peg_1555 or peg_898.
- H+ + Deoxyinosine + Phosphate ⇌ HYXN + deoxyribose-1-phosphate in the cytosol. Deoxyinosine:orthophosphate ribosyltransferase (EC 2.4.2.1, 2.4.2.4), encoded by peg_1555 or peg_898.
- H+ + Adenosine + Phosphate ⇌ Adenine + Ribose 1-phosphate in the cytosol. Adenosine:orthophosphate ribosyltransferase (EC 2.4.2.1), encoded by peg_1555 or peg_898.
- H2O + AMP ⇌ Adenine + ribose-5-phosphate in the cytosol. AMP phosphoribohydrolase (EC 3.2.2.4), encoded by peg_1596.
- PRPP + Adenine → PPi + AMP in the cytosol. AMP:pyrophosphate phosphoribosyltransferase (EC 2.4.2.7, 2.4.2.8), encoded by peg_92.
- IMP + L-Aspartate + GTP → GDP + 2 H+ + Phosphate + Adenylosuccinate in the cytosol. IMP:L-aspartate ligase (GDP-forming) (EC 6.3.4.4), encoded by peg_2281.
- Adenylosuccinate ⇌ Fumarate + AMP in the cytosol. N6-(1,2-Dicarboxyethyl)AMP AMP-lyase (EC 4.3.2.2), encoded by peg_200.
- SAICAR ⇌ Fumarate + AICAR in the cytosol. 1-(5'-Phosphoribosyl)-5-amino-4-(N-succinocarboxamide)-imidazole (EC 4.3.2.2), encoded by peg_200.
- ATP + GTP ⇌ Guanosine 5'-triphosphate,3'-diphosphate + AMP in the cytosol. ATP:GTP 3'-pyrophosphotransferase (EC 2.7.6.5), encoded by peg_2130.
- H2O + dITP → dIMP + PPi in the cytosol. 2'-Deoxyinosine-5'-triphosphate pyrophosphohydrolase (EC 3.6.1.-, 3.6.1.19), encoded by peg_1859.
- H2O + 2 H+ + Ureidoglycolate → 2 NH3 + CO2 + Glyoxalate in the cytosol. Ureidoglycolate amidohydrolase (decarboxylating) (EC 3.5.1.116, 3.5.3.19), encoded by peg_1816 or peg_2256.
- IDP + ATP ⇌ ADP + ITP in the cytosol. ATP:nucleoside-diphosphate phosphatransferase (EC 2.7.4.6), encoded by peg_2358.
- H2O + ITP → PPi + IMP in the cytosol. Inosine 5'-triphosphate pyrophosphohydrolase (EC 3.6.1.-, 3.6.1.19, 3.6.1.8), encoded by peg_1859.
- H+ + 5'-Phosphoribosyl-4-carboxy-5-aminoimidazole → CO2 + AIR in the cytosol. 1-(5-Phospho-D-ribosyl)-5-amino-4-imidazolecarboxylate carboxy-lyase (EC 4.1.1.21), encoded by peg_2899 and peg_2898.
- H2O + ADPribose → AMP + ribose-5-phosphate in the cytosol. ADPribose ribophosphohydrolase (EC 3.6.1.-, 3.6.1.13, 3.6.1.21), encoded by peg_2157.
- Ureidoglycolate + NADP ⇌ NADPH + H+ + Oxalurate in the cytosol. (S)-Ureidoglycolate:NADP+ oxidoreductase (EC 1.1.1.154), encoded by peg_3240 or peg_931.
- Ureidoglycolate + NAD ⇌ NADH + H+ + Oxalurate in the cytosol. (S)-Ureidoglycolate:NAD+ oxidoreductase (EC 1.1.1.154, 1.1.1.350), encoded by peg_3240 or peg_931.
- H2O + 2',3'-Cyclic AMP → 3'-AMP in the cytosol. 2',3'-Cyclic AMP 3'-nucleotidohydrolase (EC 3.1.4.16), encoded by peg_631.
- H2O + Urea + 2 H+ → 2 NH3 + CO2 in the cytosol. Urea amidohydrolase (EC 3.5.1.5), encoded by peg_2530 and peg_2574 and peg_2579.
- H2O + AMP → H+ + Adenosine + Phosphate in the cytosol. Adenosine 5'-monophosphate phosphohydrolase (EC 3.1.3.5), encoded by peg_2914.
- H2O + H+ + Adenosine → NH3 + Inosine in the cytosol. Adenosine aminohydrolase (EC 3.5.4.4), encoded by peg_903.
- Sulfate + H+ + ATP ⇌ APS + PPi in the cytosol. ATP:sulfate adenylyltransferase (EC 2.7.7.4), encoded by peg_1179 or peg_1178.
- APS + ATP ⇌ 3-phosphoadenylylsulfate + ADP in the cytosol. ATP:adenylylsulfate 3'-phosphotransferase (EC 2.7.1.25), encoded by peg_1178.
- H2O + 2',3'-Cyclic GMP → Gp in the cytosol. 2',3'-Cyclic GMP 3'-nucleotidohydrolase (EC 3.1.4.16), encoded by peg_631.
- GDP + trdrd → H2O + trdox + dGDP in the cytosol. Ribonucleotide reductase: GDP (EC 1.17.4.1), encoded by peg_522 and peg_523 and peg_524.
- ATP + dGMP ⇌ dGDP + ADP in the cytosol. ATP:(d)GMP phosphotransferase (EC 2.7.4.12, 2.7.4.8), encoded by peg_2337 or peg_935.
- dGDP + ATP ⇌ ADP + dGTP in the cytosol. ATP:nucleoside-diphosphate phosphatransferase (EC 2.7.4.6), encoded by peg_2358.
- H2O + dGTP → PPi + dGMP in the cytosol. 2'-Deoxyguanosine 5'-triphosphate pyrophosphohydrolase (EC 3.6.1.-, 3.6.1.19), encoded by peg_1859.
- H2O + dGMP → H+ + Deoxyguanosine + Phosphate in the cytosol. 2'-Deoxyguanosine 5'-monophosphate phosphohydrolase (EC 3.1.3.5), encoded by peg_2914.
- H2O + dGTP ⇌ Triphosphate + H+ + Deoxyguanosine in the cytosol. dGTP triphosphohydrolase (EC 3.1.5.1), encoded by peg_2759.
- ADP + trdrd → H2O + trdox + dADP in the cytosol. Ribonucleotide reductase: ADP (EC 1.17.4.1), encoded by peg_522 and peg_523 and peg_524.
- ATP + dADP ⇌ dATP + ADP in the cytosol. ATP:nucleoside-diphosphate phosphatransferase (EC 2.7.4.6), encoded by peg_2358.
- dAMP + ATP ⇌ ADP + dADP in the cytosol. ATP:AMP phosphotransferase (EC 2.7.4.11, 2.7.4.3), encoded by peg_285.
- H2O + XTP → PPi + XMP in the cytosol. XTP pyrophosphohydrolase (EC 3.6.1.-, 3.6.1.19, 3.6.1.66), encoded by peg_1859.
- H2O + dAMP → H+ + Deoxyadenosine + Phosphate in the cytosol. 2'-Deoxyadenosine 5'-monophosphate phosphohydrolase (EC 3.1.3.5), encoded by peg_2914.
- H2O + H+ + Deoxyadenosine → NH3 + Deoxyinosine in the cytosol. Deoxyadenosine aminohydrolase (EC 3.5.4.4), encoded by peg_903.
- GDP + ATP ⇌ ADP + GTP in the cytosol. ATP:nucleoside-diphosphate phosphatransferase (EC 2.7.4.6), encoded by peg_2358.
- H2O + Guanosine 3',5'-bis(diphosphate) → GDP + PPi in the cytosol. Guanosine-3',5'-bis(diphosphate) 3'-pyrophosphohydrolase (EC 3.1.7.2), encoded by peg_2130.
- L-Aspartate + ATP + 5'-Phosphoribosyl-4-carboxy-5-aminoimidazole → SAICAR + ADP + 2 H+ + Phosphate in the cytosol. 1-(5-Phosphoribosyl)-5-amino-4-carboxyimidazole:L-aspartate ligase (EC 6.3.2.6), encoded by peg_202.
- H2O + ATP → ADP + H+ + Phosphate in the cytosol. ATP phosphohydrolase (protein-secreting) (EC 3.6.1.15, 3.6.1.3, 3.6.1.5), spontaneous (no gene).
- AMP + ATP ⇌ 2 ADP in the cytosol. ATP:AMP phosphotransferase (EC 2.7.4.3), encoded by peg_285.
- H+ + 5-Hydroxy-2-oxo-4-ureido-2,5-dihydro-1H-imidazole-5-carboxylate → CO2 + (R)-Allantoin in the cytosol. rxn04457, spontaneous (no gene).
- H+ + 5-Hydroxy-2-oxo-4-ureido-2,5-dihydro-1H-imidazole-5-carboxylate → CO2 + (S)(+)-Allantoin_C4H6N4O3 in the cytosol. rxn04456 (EC 4.1.1.-), spontaneous (no gene).